Fructose and mannose metabolism in Yersinia enterocolitica IP2222
Subsystem of AGORA2 Yersinia enterocolitica IP2222, a genome-scale metabolic model of Yersinia enterocolitica IP2222, version 2.01. It holds 24 reactions and 49 genes.

1. ATP:D-allose 6-phosphotransferase
   D-Allose + ATP ⇌ ADP + D-Allose 6-phosphate + H+  (cytosol)
   Genes: WP_019083395.1

2. alpha-D-mannosyl-3-phosphoglycerate phosphohydrolase
   2-(alpha-D-Mannosyl)-3-phosphoglycerate + H2O ⇌ H+ + 2(alpha-D-Mannosyl)-D-glycerate + phosphate  (cytosol)
   Genes: WP_019082692.1

3. ATP:erythritol 4-phosphotransferase
   ATP + Erythritol ⇌ ADP + D-Erythritol 4-phosphate  (cytosol)
   Genes: YEPO36_RS21850 or WP_019080288.1 or WP_019083879.1

4. Fructose-2, 6-Bisphosphate 2-Phosphatase, EC 3.1.3.46
   beta-D-fructofuranose 2,6-bisphosphate(4-) + H2O → D-Fructose 6-phosphate + phosphate  (cytosol)
   Genes: YEPO36_RS04840 or YEPO36_RS03930
   KEGG R02731; MetaNetX MNXR99466

5. ADP:D-fructose-6-phosphate 1-phosphotransferase
   ADP + D-Fructose 6-phosphate ⇌ AMP + D-Fructose 1,6-bisphosphate + H+  (cytosol)
   Genes: YEPO36_RS06505 or YEPO36_RS08890 or WP_019084199.1 or WP_019083098.1 or YEPO36_RS19540

6. mannitol-1-phosphate 5-dehydrogenase, EC 1.1.1.17
   D-Mannitol 1-phosphate + NAD+ ⇌ D-Fructose 6-phosphate + H+ + NADH  (cytosol)
   Genes: (YEPO36_RS19150 or WP_019084174.1) or (WP_019084174.1 or YEPO36_RS19150)
   MetaNetX MNXR83262

7. Mannose-6-Phosphate Isomerase, EC 5.3.1.8
   D-Mannose 6-phosphate ⇌ D-Fructose 6-phosphate  (cytosol)
   Genes: (YEPO36_RS18955 or YEPO36_RS03840 or YEPO36_RS09150 or WP_019083128.1) or WP_019081409.1
   KEGG R01819; MetaNetX MNXR101382

8. sorbitol-6-phosphate dehydrogenase, EC 1.1.1.140
   NAD+ + D-Sorbitol 6-phosphate ⇌ D-Fructose 6-phosphate + H+ + NADH  (cytosol)
   Genes: YEPO36_RS14505 or YEPO36_RS14505
   MetaNetX MNXR84172

9. L-fucose isomerase, EC 5.3.1.25
   L-fucose ⇌ L-fuculose  (cytosol)
   Genes: YEPO36_RS16155 or WP_019080380.1
   MetaNetX MNXR2192

10. L-fuculokinase, EC 2.7.1.51
   ATP + L-fuculose → ADP + L-Fuculose 1-phosphate + H+  (cytosol)
   Genes: YEPO36_RS16160 or WP_019083888.1
   MetaNetX MNXR2193

11. L-fuculose 1-phosphate aldolase, EC 4.1.2.17
   L-Fuculose 1-phosphate ⇌ Dihydroxyacetone phosphate + (S)-lactaldehyde  (cytosol)
   Genes: YEPO36_RS16145
   MetaNetX MNXR82812

12. D-Fructose 1-Phosphate D-Glyceraldehyde-3-Phosphate-Lyase, EC 4.1.2.13
   D-Fructose 1-phosphate ⇌ Dihydroxyacetone phosphate + D-Glyceraldehyde  (cytosol)
   Genes: YEPO36_RS02085
   Rhea 30854; KEGG R02568; MetaNetX MNXR99460

13. Triokinase, EC 2.7.1.28
   ATP + D-Glyceraldehyde → ADP + Glyceraldehyde 3-phosphate + H+  (cytosol)
   Genes: WP_019084270.1 or YEPO36_RS20400
   KEGG R01059; MetaNetX MNXR104940

14. Fucokinase, EC 2.7.1.52
   ATP + L-fucose → ADP + L-Fucose 1-phosphate + H+  (cytosol)
   Genes: YEPO36_RS12485 or WP_013650126.1
   MetaNetX MNXR99595

15. Hexokinase (D-Mannose:ATP), EC 2.7.1.1, 2.7.1.7
   ATP + D-Mannose → ADP + H+ + D-Mannose 6-phosphate  (cytosol)
   Rhea 11031; KEGG R01326; MetaNetX MNXR95795

16. Phosphomannomutase, EC 5.4.2.8
   D-Mannose 1-phosphate ⇌ D-Mannose 6-phosphate  (cytosol)
   Genes: YEPO36_RS03835
   Rhea 11143; KEGG R01818; MetaNetX MNXR101729

17. Mannose-1-Phosphate Guanylyltransferase (GDP), EC 2.7.7.22
   GDP + H+ + D-Mannose 1-phosphate → GDP-alpha-D-mannose(2-) + phosphate  (cytosol)
   Genes: YEPO36_RS03840 or YEPO36_RS03840
   Rhea 12908; KEGG R00883; MetaNetX MNXR101376

18. GDP-D-Mannose Dehydratase, EC 4.2.1.47
   GDP-alpha-D-mannose(2-) → GDP-4-dehydro-6-deoxy-alpha-D-mannose(2-) + H2O  (cytosol)
   Genes: WP_019082560.1 or YEPO36_RS03830 or YEPO36_RS03825
   Rhea 23823; KEGG R00888; MetaNetX MNXR100377

19. D-mannitol dehydrogenase, EC 1.1.1.67, 1.1.1.11
   D-Mannitol + NAD+ ⇌ D-Fructose + H+ + NADH  (cytosol)
   Genes: WP_026017832.1 or YEPO36_RS08760
   MetaNetX MNXR79224

20. Hexokinase (D-Fructose:ATP), EC 2.7.1.1, 2.7.1.4
   ATP + D-Fructose → ADP + D-Fructose 6-phosphate + H+  (cytosol)
   Genes: WP_019084154.1 or YEPO36_RS17535 or WP_019081334.1
   KEGG R00867; MetaNetX MNXR100614

21. Ketohexokinase, EC 2.7.1.3
   ATP + D-Fructose → ADP + D-Fructose 1-phosphate + H+  (cytosol)
   Genes: YEPO36_RS22195
   Rhea 18148; KEGG R00866; MetaNetX MNXR100936

22. xylose isomerase, EC 5.3.1.5
   D-glucose ⇌ D-Fructose  (cytosol)
   Genes: (YEPO36_RS19030 or WP_019084159.1) or (YEPO36_RS00060 or WP_019082195.1)
   MetaNetX MNXR93649

23. salicylaldehyde:NAD+ oxidoreductase
   H2O + NAD+ + Salicylaldehyde ⇌ 2 H+ + NADH + Salicylic acid, o-Hydroxybenzoic acid  (cytosol)
   Genes: WP_019081992.1 or WP_019081568.1 or YEPO36_RS18480

24. L-sorbose 1-phosphate reductase, EC 1.1.1.-
   NADPH + L-Sorbose 1-phosphate ⇌ NADP+ + D-Sorbitol 6-phosphate  (cytosol)
   Genes: YEPO36_RS16290 or WP_019080402.1
   MetaNetX MNXR59462

Genes: WP_019083395.1, YEPO36_RS06505, YEPO36_RS08890, WP_019084199.1, WP_019083098.1, YEPO36_RS19540, WP_019082692.1, YEPO36_RS21850, WP_019080288.1, WP_019083879.1, YEPO36_RS02085, YEPO36_RS04840, YEPO36_RS03930, YEPO36_RS16155, WP_019080380.1, YEPO36_RS16160, WP_019083888.1, YEPO36_RS16145, YEPO36_RS12485, WP_013650126.1, WP_019082560.1, YEPO36_RS03830, YEPO36_RS03825, WP_019084154.1, YEPO36_RS17535, WP_019081334.1, YEPO36_RS22195, YEPO36_RS19150, WP_019084174.1, YEPO36_RS03840, YEPO36_RS18955, YEPO36_RS09150, WP_019083128.1, WP_019081409.1, WP_026017832.1, YEPO36_RS08760, YEPO36_RS03835, YEPO36_RS14505, WP_019081992.1, WP_019081568.1, YEPO36_RS18480, YEPO36_RS16290, WP_019080402.1, WP_019084270.1, YEPO36_RS20400, YEPO36_RS19030, WP_019084159.1, YEPO36_RS00060, WP_019082195.1